Organism: Homo sapiens

## Associated metabolites
PC(20:4(6Z,8E,10E,14Z)-2OH(5S,12R)/P-16:0); PC(20:4(6Z,8E,10E,14Z)-2OH(5S,12R)/P-18:0); PC(20:4(6Z,8E,10E,14Z)-2OH(5S,12R)/P-18:1(11Z)); PC(20:4(6Z,8E,10E,14Z)-2OH(5S,12R)/P-18:1(9Z)); PC(20:4(7E,9E,11Z,13E)-3OH(5S,6R,15S)/14:0); PC(20:4(7E,9E,11Z,13E)-3OH(5S,6R,15S)/14:1(9Z)); PC(20:4(7E,9E,11Z,13E)-3OH(5S,6R,15S)/15:0); PC(20:4(7E,9E,11Z,13E)-3OH(5S,6R,15S)/16:0); PC(20:4(7E,9E,11Z,13E)-3OH(5S,6R,15S)/16:1(9Z)); PC(20:4(7E,9E,11Z,13E)-3OH(5S,6R,15S)/17:0); PC(20:4(7E,9E,11Z,13E)-3OH(5S,6R,15S)/18:0); PC(20:4(7E,9E,11Z,13E)-3OH(5S,6R,15S)/18:1(11Z)); PC(20:4(7E,9E,11Z,13E)-3OH(5S,6R,15S)/18:1(9Z)); PC(20:4(7E,9E,11Z,13E)-3OH(5S,6R,15S)/18:2(9Z,12Z)); PC(20:4(7E,9E,11Z,13E)-3OH(5S,6R,15S)/18:3(6Z,9Z,12Z)); PC(20:4(7E,9E,11Z,13E)-3OH(5S,6R,15S)/18:3(9Z,12Z,15Z)); PC(20:4(7E,9E,11Z,13E)-3OH(5S,6R,15S)/18:4(6Z,9Z,12Z,15Z)); PC(20:4(7E,9E,11Z,13E)-3OH(5S,6R,15S)/20:0); PC(20:4(7E,9E,11Z,13E)-3OH(5S,6R,15S)/20:1(11Z)); PC(20:4(7E,9E,11Z,13E)-3OH(5S,6R,15S)/20:2(11Z,14Z)); PC(20:4(7E,9E,11Z,13E)-3OH(5S,6R,15S)/20:3(5Z,8Z,11Z)); PC(20:4(7E,9E,11Z,13E)-3OH(5S,6R,15S)/20:3(8Z,11Z,14Z)); PC(20:4(7E,9E,11Z,13E)-3OH(5S,6R,15S)/20:4(5Z,8Z,11Z,14Z)); PC(20:4(7E,9E,11Z,13E)-3OH(5S,6R,15S)/20:4(8Z,11Z,14Z,17Z)); PC(20:4(7E,9E,11Z,13E)-3OH(5S,6R,15S)/20:5(5Z,8Z,11Z,14Z,17Z)); PC(20:4(7E,9E,11Z,13E)-3OH(5S,6R,15S)/22:0); PC(20:4(7E,9E,11Z,13E)-3OH(5S,6R,15S)/22:1(13Z)); PC(20:4(7E,9E,11Z,13E)-3OH(5S,6R,15S)/22:2(13Z,16Z)); PC(20:4(7E,9E,11Z,13E)-3OH(5S,6R,15S)/22:3(10Z,13Z,16Z)); PC(20:4(7E,9E,11Z,13E)-3OH(5S,6R,15S)/22:4(7Z,10Z,13Z,16Z)); PC(20:4(7E,9E,11Z,13E)-3OH(5S,6R,15S)/22:5(4Z,7Z,10Z,13Z,16Z)); PC(20:4(7E,9E,11Z,13E)-3OH(5S,6R,15S)/22:5(7Z,10Z,13Z,16Z,19Z)); PC(20:4(7E,9E,11Z,13E)-3OH(5S,6R,15S)/22:6(4Z,7Z,10Z,13Z,16Z,19Z)); PC(20:4(7E,9E,11Z,13E)-3OH(5S,6R,15S)/24:0); PC(20:4(7E,9E,11Z,13E)-3OH(5S,6R,15S)/24:1(15Z)); PC(20:4(7E,9E,11Z,13E)-3OH(5S,6R,15S)/2:0); PC(20:4(7E,9E,11Z,13E)-3OH(5S,6R,15S)/DiMe(11,3)); PC(20:4(7E,9E,11Z,13E)-3OH(5S,6R,15S)/DiMe(11,5)); PC(20:4(7E,9E,11Z,13E)-3OH(5S,6R,15S)/DiMe(13,5)); PC(20:4(7E,9E,11Z,13E)-3OH(5S,6R,15S)/DiMe(9,3)); PC(20:4(7E,9E,11Z,13E)-3OH(5S,6R,15S)/DiMe(9,5)); PC(20:4(7E,9E,11Z,13E)-3OH(5S,6R,15S)/P-16:0); PC(20:4(7E,9E,11Z,13E)-3OH(5S,6R,15S)/P-18:0); PC(20:4(7E,9E,11Z,13E)-3OH(5S,6R,15S)/P-18:1(11Z)); PC(20:4(7E,9E,11Z,13E)-3OH(5S,6R,15S)/P-18:1(9Z)); PC(20:4(8Z,11Z,14Z,17Z)-2OH(5S,6R)/14:0); PC(20:4(8Z,11Z,14Z,17Z)-2OH(5S,6R)/14:1(9Z)); PC(20:4(8Z,11Z,14Z,17Z)-2OH(5S,6R)/15:0); PC(20:4(8Z,11Z,14Z,17Z)-2OH(5S,6R)/16:0); PC(20:4(8Z,11Z,14Z,17Z)-2OH(5S,6R)/16:1(9Z)); PC(20:4(8Z,11Z,14Z,17Z)-2OH(5S,6R)/17:0); PC(20:4(8Z,11Z,14Z,17Z)-2OH(5S,6R)/18:0); PC(20:4(8Z,11Z,14Z,17Z)-2OH(5S,6R)/18:1(11Z)); PC(20:4(8Z,11Z,14Z,17Z)-2OH(5S,6R)/18:1(9Z)); PC(20:4(8Z,11Z,14Z,17Z)-2OH(5S,6R)/18:2(9Z,12Z)); PC(20:4(8Z,11Z,14Z,17Z)-2OH(5S,6R)/18:3(6Z,9Z,12Z)); PC(20:4(8Z,11Z,14Z,17Z)-2OH(5S,6R)/18:3(9Z,12Z,15Z)); PC(20:4(8Z,11Z,14Z,17Z)-2OH(5S,6R)/18:4(6Z,9Z,12Z,15Z)); PC(20:4(8Z,11Z,14Z,17Z)-2OH(5S,6R)/20:0); PC(20:4(8Z,11Z,14Z,17Z)-2OH(5S,6R)/20:1(11Z)); PC(20:4(8Z,11Z,14Z,17Z)-2OH(5S,6R)/20:2(11Z,14Z)); PC(20:4(8Z,11Z,14Z,17Z)-2OH(5S,6R)/20:3(5Z,8Z,11Z)); PC(20:4(8Z,11Z,14Z,17Z)-2OH(5S,6R)/20:3(8Z,11Z,14Z)); PC(20:4(8Z,11Z,14Z,17Z)-2OH(5S,6R)/20:4(5Z,8Z,11Z,14Z)); PC(20:4(8Z,11Z,14Z,17Z)-2OH(5S,6R)/20:4(8Z,11Z,14Z,17Z)); PC(20:4(8Z,11Z,14Z,17Z)-2OH(5S,6R)/20:5(5Z,8Z,11Z,14Z,17Z)); PC(20:4(8Z,11Z,14Z,17Z)-2OH(5S,6R)/22:0); PC(20:4(8Z,11Z,14Z,17Z)-2OH(5S,6R)/22:1(13Z)); PC(20:4(8Z,11Z,14Z,17Z)-2OH(5S,6R)/22:2(13Z,16Z)); PC(20:4(8Z,11Z,14Z,17Z)-2OH(5S,6R)/22:3(10Z,13Z,16Z)); PC(20:4(8Z,11Z,14Z,17Z)-2OH(5S,6R)/22:4(7Z,10Z,13Z,16Z)); PC(20:4(8Z,11Z,14Z,17Z)-2OH(5S,6R)/22:5(4Z,7Z,10Z,13Z,16Z)); PC(20:4(8Z,11Z,14Z,17Z)-2OH(5S,6R)/22:5(7Z,10Z,13Z,16Z,19Z)); PC(20:4(8Z,11Z,14Z,17Z)-2OH(5S,6R)/22:6(4Z,7Z,10Z,13Z,16Z,19Z)); PC(20:4(8Z,11Z,14Z,17Z)-2OH(5S,6R)/24:0); PC(20:4(8Z,11Z,14Z,17Z)-2OH(5S,6R)/24:1(15Z)); PC(20:4(8Z,11Z,14Z,17Z)-2OH(5S,6R)/2:0); PC(20:4(8Z,11Z,14Z,17Z)-2OH(5S,6R)/DiMe(11,3)); PC(20:4(8Z,11Z,14Z,17Z)-2OH(5S,6R)/DiMe(11,5)); PC(20:4(8Z,11Z,14Z,17Z)-2OH(5S,6R)/DiMe(13,5)); PC(20:4(8Z,11Z,14Z,17Z)-2OH(5S,6R)/DiMe(9,3)); PC(20:4(8Z,11Z,14Z,17Z)-2OH(5S,6R)/DiMe(9,5)); PC(20:4(8Z,11Z,14Z,17Z)-2OH(5S,6R)/P-16:0); PC(20:4(8Z,11Z,14Z,17Z)-2OH(5S,6R)/P-18:0); PC(20:4(8Z,11Z,14Z,17Z)-2OH(5S,6R)/P-18:1(11Z)); PC(20:4(8Z,11Z,14Z,17Z)-2OH(5S,6R)/P-18:1(9Z)); PC(20:4(8Z,11Z,14Z,17Z)/18:1(12Z)-2OH(9,10)); PC(20:4(8Z,11Z,14Z,17Z)/18:1(12Z)-O(9S,10R)); PC(20:4(8Z,11Z,14Z,17Z)/18:1(9Z)-O(12,13)); PC(20:4(8Z,11Z,14Z,17Z)/18:2(10E,12Z)+=O(9)); PC(20:4(8Z,11Z,14Z,17Z)/18:2(9Z,11E)+=O(13)); PC(20:4(8Z,11Z,14Z,17Z)/18:3(10,12,15)-OH(9)); PC(20:4(8Z,11Z,14Z,17Z)/18:3(9,11,15)-OH(13)); PC(20:4(8Z,11Z,14Z,17Z)/20:3(5Z,11Z,14Z)-O(8,9)); PC(20:4(8Z,11Z,14Z,17Z)/20:3(5Z,8Z,11Z)-O(14R,15S)); PC(20:4(8Z,11Z,14Z,17Z)/20:3(5Z,8Z,14Z)-O(11S,12R)); PC(20:4(8Z,11Z,14Z,17Z)/20:3(6,8,11)-OH(5)); PC(20:4(8Z,11Z,14Z,17Z)/20:3(8Z,11Z,14Z)-2OH(5,6)); PC(20:4(8Z,11Z,14Z,17Z)/20:3(8Z,11Z,14Z)-O(5,6)); PC(20:4(8Z,11Z,14Z,17Z)/20:4(5E,8Z,12Z,14Z)-OH(11R)); PC(20:4(8Z,11Z,14Z,17Z)/20:4(5Z,7E,11Z,14Z)-OH(9)); PC(20:4(8Z,11Z,14Z,17Z)/20:4(5Z,8Z,10E,14Z)-OH(12S)); PC(20:4(8Z,11Z,14Z,17Z)/20:4(5Z,8Z,11Z,13E)+=O(15)); PC(20:4(8Z,11Z,14Z,17Z)/20:4(5Z,8Z,11Z,13E)-OH(15S)); PC(20:4(8Z,11Z,14Z,17Z)/20:4(5Z,8Z,11Z,14Z)-OH(16R)); PC(20:4(8Z,11Z,14Z,17Z)/20:4(5Z,8Z,11Z,14Z)-OH(17)); PC(20:4(8Z,11Z,14Z,17Z)/20:4(5Z,8Z,11Z,14Z)-OH(18R)); PC(20:4(8Z,11Z,14Z,17Z)/20:4(5Z,8Z,11Z,14Z)-OH(19S)); PC(20:4(8Z,11Z,14Z,17Z)/20:4(5Z,8Z,11Z,14Z)-OH(20)); PC(20:4(8Z,11Z,14Z,17Z)/20:4(6E,8Z,11Z,13E)-2OH(5S,15S)); PC(20:4(8Z,11Z,14Z,17Z)/20:4(6E,8Z,11Z,14Z)+=O(5)); PC(20:4(8Z,11Z,14Z,17Z)/20:4(6E,8Z,11Z,14Z)-OH(5S)); PC(20:4(8Z,11Z,14Z,17Z)/20:4(6Z,8E,10E,14Z)-2OH(5S,12R)); PC(20:4(8Z,11Z,14Z,17Z)/20:4(7E,9E,11Z,13E)-3OH(5S,6R,15S)); PC(20:4(8Z,11Z,14Z,17Z)/20:4(8Z,11Z,14Z,17Z)-2OH(5S,6R)); PC(20:4(8Z,11Z,14Z,17Z)/20:5(5Z,8Z,10E,14Z,17Z)-OH(12)); PC(20:4(8Z,11Z,14Z,17Z)/20:5(5Z,8Z,11Z,14Z,16E)-OH(18)); PC(20:4(8Z,11Z,14Z,17Z)/20:5(5Z,8Z,11Z,14Z,16E)-OH(18R)); PC(20:4(8Z,11Z,14Z,17Z)/20:5(6E,8Z,11Z,14Z,17Z)-OH(5)); PC(20:4(8Z,11Z,14Z,17Z)/20:5(7Z,9Z,11E,13E,17Z)-3OH(5,6,15)); PC(20:4(8Z,11Z,14Z,17Z)/22:5(4Z,7Z,10Z,13Z,19Z)-O(16,17)); PC(20:4(8Z,11Z,14Z,17Z)/22:6(4Z,7Z,10Z,12E,16Z,19Z)-OH(14)); PC(20:4(8Z,11Z,14Z,17Z)/22:6(4Z,7Z,10Z,13E,15E,19Z)-OH(17)); PC(20:4(8Z,11Z,14Z,17Z)/22:6(4Z,7Z,11E,13Z,15E,19Z)-2OH(10S,17)); PC(20:4(8Z,11Z,14Z,17Z)/22:6(4Z,8Z,10Z,13Z,16Z,19Z)-OH(7)); PC(20:4(8Z,11Z,14Z,17Z)/22:6(5Z,7Z,10Z,13Z,16Z,19Z)-OH(4)); PC(20:4(8Z,11Z,14Z,17Z)/22:6(5Z,8E,10Z,13Z,15E,19Z)-2OH(7S, 17S)); PC(20:4(8Z,11Z,14Z,17Z)/5-iso PGF2VI); PC(20:4(8Z,11Z,14Z,17Z)/6 keto-PGF1alpha); PC(20:4(8Z,11Z,14Z,17Z)/LTE4); PC(20:4(8Z,11Z,14Z,17Z)/PGD1); PC(20:4(8Z,11Z,14Z,17Z)/PGD2); PC(20:4(8Z,11Z,14Z,17Z)/PGE1); PC(20:4(8Z,11Z,14Z,17Z)/PGE2); PC(20:4(8Z,11Z,14Z,17Z)/PGF1alpha); PC(20:4(8Z,11Z,14Z,17Z)/PGF2alpha); PC(20:4(8Z,11Z,14Z,17Z)/PGJ2); PC(20:4(8Z,11Z,14Z,17Z)/TXB2); PC(20:5(5Z,8Z,10E,14Z,17Z)-OH(12)/14:0); PC(20:5(5Z,8Z,10E,14Z,17Z)-OH(12)/14:1(9Z)); PC(20:5(5Z,8Z,10E,14Z,17Z)-OH(12)/15:0); PC(20:5(5Z,8Z,10E,14Z,17Z)-OH(12)/16:0); PC(20:5(5Z,8Z,10E,14Z,17Z)-OH(12)/16:1(9Z)); PC(20:5(5Z,8Z,10E,14Z,17Z)-OH(12)/17:0); PC(20:5(5Z,8Z,10E,14Z,17Z)-OH(12)/18:0); PC(20:5(5Z,8Z,10E,14Z,17Z)-OH(12)/18:1(11Z)); PC(20:5(5Z,8Z,10E,14Z,17Z)-OH(12)/18:1(9Z)); PC(20:5(5Z,8Z,10E,14Z,17Z)-OH(12)/18:2(9Z,12Z)); PC(20:5(5Z,8Z,10E,14Z,17Z)-OH(12)/18:3(6Z,9Z,12Z)); PC(20:5(5Z,8Z,10E,14Z,17Z)-OH(12)/18:3(9Z,12Z,15Z)); PC(20:5(5Z,8Z,10E,14Z,17Z)-OH(12)/18:4(6Z,9Z,12Z,15Z)); PC(20:5(5Z,8Z,10E,14Z,17Z)-OH(12)/20:0); PC(20:5(5Z,8Z,10E,14Z,17Z)-OH(12)/20:1(11Z)); PC(20:5(5Z,8Z,10E,14Z,17Z)-OH(12)/20:2(11Z,14Z)); PC(20:5(5Z,8Z,10E,14Z,17Z)-OH(12)/20:3(5Z,8Z,11Z)); PC(20:5(5Z,8Z,10E,14Z,17Z)-OH(12)/20:3(8Z,11Z,14Z)); PC(20:5(5Z,8Z,10E,14Z,17Z)-OH(12)/20:4(5Z,8Z,11Z,14Z)); PC(20:5(5Z,8Z,10E,14Z,17Z)-OH(12)/20:4(8Z,11Z,14Z,17Z)); PC(20:5(5Z,8Z,10E,14Z,17Z)-OH(12)/20:5(5Z,8Z,11Z,14Z,17Z)); PC(20:5(5Z,8Z,10E,14Z,17Z)-OH(12)/22:0); PC(20:5(5Z,8Z,10E,14Z,17Z)-OH(12)/22:1(13Z)); PC(20:5(5Z,8Z,10E,14Z,17Z)-OH(12)/22:2(13Z,16Z)); PC(20:5(5Z,8Z,10E,14Z,17Z)-OH(12)/22:3(10Z,13Z,16Z)); PC(20:5(5Z,8Z,10E,14Z,17Z)-OH(12)/22:4(7Z,10Z,13Z,16Z)); PC(20:5(5Z,8Z,10E,14Z,17Z)-OH(12)/22:5(4Z,7Z,10Z,13Z,16Z)); PC(20:5(5Z,8Z,10E,14Z,17Z)-OH(12)/22:5(7Z,10Z,13Z,16Z,19Z)); PC(20:5(5Z,8Z,10E,14Z,17Z)-OH(12)/22:6(4Z,7Z,10Z,13Z,16Z,19Z)); PC(20:5(5Z,8Z,10E,14Z,17Z)-OH(12)/24:0); PC(20:5(5Z,8Z,10E,14Z,17Z)-OH(12)/24:1(15Z)); PC(20:5(5Z,8Z,10E,14Z,17Z)-OH(12)/2:0); PC(20:5(5Z,8Z,10E,14Z,17Z)-OH(12)/DiMe(11,3)); PC(20:5(5Z,8Z,10E,14Z,17Z)-OH(12)/DiMe(11,5)); PC(20:5(5Z,8Z,10E,14Z,17Z)-OH(12)/DiMe(13,5)); PC(20:5(5Z,8Z,10E,14Z,17Z)-OH(12)/DiMe(9,3)); PC(20:5(5Z,8Z,10E,14Z,17Z)-OH(12)/DiMe(9,5)); PC(20:5(5Z,8Z,10E,14Z,17Z)-OH(12)/P-16:0); PC(20:5(5Z,8Z,10E,14Z,17Z)-OH(12)/P-18:0); PC(20:5(5Z,8Z,10E,14Z,17Z)-OH(12)/P-18:1(11Z)); PC(20:5(5Z,8Z,10E,14Z,17Z)-OH(12)/P-18:1(9Z)); PC(20:5(5Z,8Z,11Z,14Z,16E)-OH(18)/14:0); PC(20:5(5Z,8Z,11Z,14Z,16E)-OH(18)/14:1(9Z)); PC(20:5(5Z,8Z,11Z,14Z,16E)-OH(18)/15:0); PC(20:5(5Z,8Z,11Z,14Z,16E)-OH(18)/16:0); PC(20:5(5Z,8Z,11Z,14Z,16E)-OH(18)/16:1(9Z)); PC(20:5(5Z,8Z,11Z,14Z,16E)-OH(18)/17:0); PC(20:5(5Z,8Z,11Z,14Z,16E)-OH(18)/18:0); PC(20:5(5Z,8Z,11Z,14Z,16E)-OH(18)/18:1(11Z)); PC(20:5(5Z,8Z,11Z,14Z,16E)-OH(18)/18:1(9Z)); PC(20:5(5Z,8Z,11Z,14Z,16E)-OH(18)/18:2(9Z,12Z)); PC(20:5(5Z,8Z,11Z,14Z,16E)-OH(18)/18:3(6Z,9Z,12Z)); PC(20:5(5Z,8Z,11Z,14Z,16E)-OH(18)/18:3(9Z,12Z,15Z)); PC(20:5(5Z,8Z,11Z,14Z,16E)-OH(18)/18:4(6Z,9Z,12Z,15Z)); PC(20:5(5Z,8Z,11Z,14Z,16E)-OH(18)/20:0); PC(20:5(5Z,8Z,11Z,14Z,16E)-OH(18)/20:1(11Z)); PC(20:5(5Z,8Z,11Z,14Z,16E)-OH(18)/20:2(11Z,14Z)); PC(20:5(5Z,8Z,11Z,14Z,16E)-OH(18)/20:3(5Z,8Z,11Z)); PC(20:5(5Z,8Z,11Z,14Z,16E)-OH(18)/20:3(8Z,11Z,14Z)); PC(20:5(5Z,8Z,11Z,14Z,16E)-OH(18)/20:4(5Z,8Z,11Z,14Z)); PC(20:5(5Z,8Z,11Z,14Z,16E)-OH(18)/20:4(8Z,11Z,14Z,17Z)); PC(20:5(5Z,8Z,11Z,14Z,16E)-OH(18)/20:5(5Z,8Z,11Z,14Z,17Z)); PC(20:5(5Z,8Z,11Z,14Z,16E)-OH(18)/22:0); PC(20:5(5Z,8Z,11Z,14Z,16E)-OH(18)/22:1(13Z)); PC(20:5(5Z,8Z,11Z,14Z,16E)-OH(18)/22:2(13Z,16Z)); PC(20:5(5Z,8Z,11Z,14Z,16E)-OH(18)/22:3(10Z,13Z,16Z)); PC(20:5(5Z,8Z,11Z,14Z,16E)-OH(18)/22:4(7Z,10Z,13Z,16Z)); PC(20:5(5Z,8Z,11Z,14Z,16E)-OH(18)/22:5(4Z,7Z,10Z,13Z,16Z)); PC(20:5(5Z,8Z,11Z,14Z,16E)-OH(18)/22:5(7Z,10Z,13Z,16Z,19Z)); PC(20:5(5Z,8Z,11Z,14Z,16E)-OH(18)/22:6(4Z,7Z,10Z,13Z,16Z,19Z)); PC(20:5(5Z,8Z,11Z,14Z,16E)-OH(18)/24:0); PC(20:5(5Z,8Z,11Z,14Z,16E)-OH(18)/24:1(15Z)); PC(20:5(5Z,8Z,11Z,14Z,16E)-OH(18)/2:0); PC(20:5(5Z,8Z,11Z,14Z,16E)-OH(18)/DiMe(11,3)); PC(20:5(5Z,8Z,11Z,14Z,16E)-OH(18)/DiMe(11,5)); PC(20:5(5Z,8Z,11Z,14Z,16E)-OH(18)/DiMe(13,5)); PC(20:5(5Z,8Z,11Z,14Z,16E)-OH(18)/DiMe(9,3)); PC(20:5(5Z,8Z,11Z,14Z,16E)-OH(18)/DiMe(9,5)); PC(20:5(5Z,8Z,11Z,14Z,16E)-OH(18)/P-16:0); PC(20:5(5Z,8Z,11Z,14Z,16E)-OH(18)/P-18:0); PC(20:5(5Z,8Z,11Z,14Z,16E)-OH(18)/P-18:1(11Z)); PC(20:5(5Z,8Z,11Z,14Z,16E)-OH(18)/P-18:1(9Z)); PC(20:5(5Z,8Z,11Z,14Z,16E)-OH(18R)/14:0); PC(20:5(5Z,8Z,11Z,14Z,16E)-OH(18R)/14:1(9Z)); PC(20:5(5Z,8Z,11Z,14Z,16E)-OH(18R)/15:0); PC(20:5(5Z,8Z,11Z,14Z,16E)-OH(18R)/16:0); PC(20:5(5Z,8Z,11Z,14Z,16E)-OH(18R)/16:1(9Z)); PC(20:5(5Z,8Z,11Z,14Z,16E)-OH(18R)/17:0); PC(20:5(5Z,8Z,11Z,14Z,16E)-OH(18R)/18:0); PC(20:5(5Z,8Z,11Z,14Z,16E)-OH(18R)/18:1(11Z)); PC(20:5(5Z,8Z,11Z,14Z,16E)-OH(18R)/18:1(9Z)); PC(20:5(5Z,8Z,11Z,14Z,16E)-OH(18R)/18:2(9Z,12Z)); PC(20:5(5Z,8Z,11Z,14Z,16E)-OH(18R)/18:3(6Z,9Z,12Z)); PC(20:5(5Z,8Z,11Z,14Z,16E)-OH(18R)/18:3(9Z,12Z,15Z)); PC(20:5(5Z,8Z,11Z,14Z,16E)-OH(18R)/18:4(6Z,9Z,12Z,15Z)); PC(20:5(5Z,8Z,11Z,14Z,16E)-OH(18R)/20:0); PC(20:5(5Z,8Z,11Z,14Z,16E)-OH(18R)/20:1(11Z)); PC(20:5(5Z,8Z,11Z,14Z,16E)-OH(18R)/20:2(11Z,14Z)); PC(20:5(5Z,8Z,11Z,14Z,16E)-OH(18R)/20:3(5Z,8Z,11Z)); PC(20:5(5Z,8Z,11Z,14Z,16E)-OH(18R)/20:3(8Z,11Z,14Z)); PC(20:5(5Z,8Z,11Z,14Z,16E)-OH(18R)/20:4(5Z,8Z,11Z,14Z)); PC(20:5(5Z,8Z,11Z,14Z,16E)-OH(18R)/20:4(8Z,11Z,14Z,17Z)); PC(20:5(5Z,8Z,11Z,14Z,16E)-OH(18R)/20:5(5Z,8Z,11Z,14Z,17Z)); PC(20:5(5Z,8Z,11Z,14Z,16E)-OH(18R)/22:0); PC(20:5(5Z,8Z,11Z,14Z,16E)-OH(18R)/22:1(13Z)); PC(20:5(5Z,8Z,11Z,14Z,16E)-OH(18R)/22:2(13Z,16Z)); PC(20:5(5Z,8Z,11Z,14Z,16E)-OH(18R)/22:3(10Z,13Z,16Z)); PC(20:5(5Z,8Z,11Z,14Z,16E)-OH(18R)/22:4(7Z,10Z,13Z,16Z)); PC(20:5(5Z,8Z,11Z,14Z,16E)-OH(18R)/22:5(4Z,7Z,10Z,13Z,16Z)); PC(20:5(5Z,8Z,11Z,14Z,16E)-OH(18R)/22:5(7Z,10Z,13Z,16Z,19Z)); PC(20:5(5Z,8Z,11Z,14Z,16E)-OH(18R)/22:6(4Z,7Z,10Z,13Z,16Z,19Z)); PC(20:5(5Z,8Z,11Z,14Z,16E)-OH(18R)/24:0); PC(20:5(5Z,8Z,11Z,14Z,16E)-OH(18R)/24:1(15Z)); PC(20:5(5Z,8Z,11Z,14Z,16E)-OH(18R)/2:0); PC(20:5(5Z,8Z,11Z,14Z,16E)-OH(18R)/DiMe(11,3)); PC(20:5(5Z,8Z,11Z,14Z,16E)-OH(18R)/DiMe(11,5)); PC(20:5(5Z,8Z,11Z,14Z,16E)-OH(18R)/DiMe(13,5)); PC(20:5(5Z,8Z,11Z,14Z,16E)-OH(18R)/DiMe(9,3)); PC(20:5(5Z,8Z,11Z,14Z,16E)-OH(18R)/DiMe(9,5)); PC(20:5(5Z,8Z,11Z,14Z,16E)-OH(18R)/P-16:0); PC(20:5(5Z,8Z,11Z,14Z,16E)-OH(18R)/P-18:0); PC(20:5(5Z,8Z,11Z,14Z,16E)-OH(18R)/P-18:1(11Z)); PC(20:5(5Z,8Z,11Z,14Z,16E)-OH(18R)/P-18:1(9Z)); PC(20:5(5Z,8Z,11Z,14Z,17Z)/18:1(12Z)-2OH(9,10)); PC(20:5(5Z,8Z,11Z,14Z,17Z)/18:1(12Z)-O(9S,10R)); PC(20:5(5Z,8Z,11Z,14Z,17Z)/18:1(9Z)-O(12,13)); PC(20:5(5Z,8Z,11Z,14Z,17Z)/18:2(10E,12Z)+=O(9)); PC(20:5(5Z,8Z,11Z,14Z,17Z)/18:2(9Z,11E)+=O(13)); PC(20:5(5Z,8Z,11Z,14Z,17Z)/18:3(10,12,15)-OH(9)); PC(20:5(5Z,8Z,11Z,14Z,17Z)/18:3(9,11,15)-OH(13)); PC(20:5(5Z,8Z,11Z,14Z,17Z)/20:3(5Z,11Z,14Z)-O(8,9)); PC(20:5(5Z,8Z,11Z,14Z,17Z)/20:3(5Z,8Z,11Z)-O(14R,15S)); PC(20:5(5Z,8Z,11Z,14Z,17Z)/20:3(5Z,8Z,14Z)-O(11S,12R)); PC(20:5(5Z,8Z,11Z,14Z,17Z)/20:3(6,8,11)-OH(5)); PC(20:5(5Z,8Z,11Z,14Z,17Z)/20:3(8Z,11Z,14Z)-2OH(5,6)); PC(20:5(5Z,8Z,11Z,14Z,17Z)/20:3(8Z,11Z,14Z)-O(5,6)); PC(20:5(5Z,8Z,11Z,14Z,17Z)/20:4(5E,8Z,12Z,14Z)-OH(11R)); PC(20:5(5Z,8Z,11Z,14Z,17Z)/20:4(5Z,7E,11Z,14Z)-OH(9)); PC(20:5(5Z,8Z,11Z,14Z,17Z)/20:4(5Z,8Z,10E,14Z)-OH(12S)); PC(20:5(5Z,8Z,11Z,14Z,17Z)/20:4(5Z,8Z,11Z,13E)+=O(15)); PC(20:5(5Z,8Z,11Z,14Z,17Z)/20:4(5Z,8Z,11Z,13E)-OH(15S)); PC(20:5(5Z,8Z,11Z,14Z,17Z)/20:4(5Z,8Z,11Z,14Z)-OH(16R)); PC(20:5(5Z,8Z,11Z,14Z,17Z)/20:4(5Z,8Z,11Z,14Z)-OH(17)); PC(20:5(5Z,8Z,11Z,14Z,17Z)/20:4(5Z,8Z,11Z,14Z)-OH(18R)); PC(20:5(5Z,8Z,11Z,14Z,17Z)/20:4(5Z,8Z,11Z,14Z)-OH(19S)); PC(20:5(5Z,8Z,11Z,14Z,17Z)/20:4(5Z,8Z,11Z,14Z)-OH(20)); PC(20:5(5Z,8Z,11Z,14Z,17Z)/20:4(6E,8Z,11Z,13E)-2OH(5S,15S)); PC(20:5(5Z,8Z,11Z,14Z,17Z)/20:4(6E,8Z,11Z,14Z)+=O(5)); PC(20:5(5Z,8Z,11Z,14Z,17Z)/20:4(6E,8Z,11Z,14Z)-OH(5S)); PC(20:5(5Z,8Z,11Z,14Z,17Z)/20:4(6Z,8E,10E,14Z)-2OH(5S,12R)); PC(20:5(5Z,8Z,11Z,14Z,17Z)/20:4(7E,9E,11Z,13E)-3OH(5S,6R,15S)); PC(20:5(5Z,8Z,11Z,14Z,17Z)/20:4(8Z,11Z,14Z,17Z)-2OH(5S,6R)); PC(20:5(5Z,8Z,11Z,14Z,17Z)/20:5(5Z,8Z,10E,14Z,17Z)-OH(12)); PC(20:5(5Z,8Z,11Z,14Z,17Z)/20:5(5Z,8Z,11Z,14Z,16E)-OH(18)); PC(20:5(5Z,8Z,11Z,14Z,17Z)/20:5(5Z,8Z,11Z,14Z,16E)-OH(18R)); PC(20:5(5Z,8Z,11Z,14Z,17Z)/20:5(6E,8Z,11Z,14Z,17Z)-OH(5)); PC(20:5(5Z,8Z,11Z,14Z,17Z)/20:5(7Z,9Z,11E,13E,17Z)-3OH(5,6,15)); PC(20:5(5Z,8Z,11Z,14Z,17Z)/22:5(4Z,7Z,10Z,13Z,19Z)-O(16,17)); PC(20:5(5Z,8Z,11Z,14Z,17Z)/22:6(4Z,7Z,10Z,12E,16Z,19Z)-OH(14)); PC(20:5(5Z,8Z,11Z,14Z,17Z)/22:6(4Z,7Z,10Z,13E,15E,19Z)-OH(17)); PC(20:5(5Z,8Z,11Z,14Z,17Z)/22:6(4Z,7Z,11E,13Z,15E,19Z)-2OH(10S,17)); PC(20:5(5Z,8Z,11Z,14Z,17Z)/22:6(4Z,8Z,10Z,13Z,16Z,19Z)-OH(7)); PC(20:5(5Z,8Z,11Z,14Z,17Z)/22:6(5Z,7Z,10Z,13Z,16Z,19Z)-OH(4)); PC(20:5(5Z,8Z,11Z,14Z,17Z)/22:6(5Z,8E,10Z,13Z,15E,19Z)-2OH(7S, 17S)); PC(20:5(5Z,8Z,11Z,14Z,17Z)/5-iso PGF2VI); PC(20:5(5Z,8Z,11Z,14Z,17Z)/6 keto-PGF1alpha); PC(20:5(5Z,8Z,11Z,14Z,17Z)/LTE4); PC(20:5(5Z,8Z,11Z,14Z,17Z)/PGD1); PC(20:5(5Z,8Z,11Z,14Z,17Z)/PGD2); PC(20:5(5Z,8Z,11Z,14Z,17Z)/PGE1); PC(20:5(5Z,8Z,11Z,14Z,17Z)/PGE2); PC(20:5(5Z,8Z,11Z,14Z,17Z)/PGF1alpha); PC(20:5(5Z,8Z,11Z,14Z,17Z)/PGF2alpha); PC(20:5(5Z,8Z,11Z,14Z,17Z)/PGJ2); PC(20:5(5Z,8Z,11Z,14Z,17Z)/TXB2); PC(20:5(6E,8Z,11Z,14Z,17Z)-OH(5)/14:0); PC(20:5(6E,8Z,11Z,14Z,17Z)-OH(5)/14:1(9Z)); PC(20:5(6E,8Z,11Z,14Z,17Z)-OH(5)/15:0); PC(20:5(6E,8Z,11Z,14Z,17Z)-OH(5)/16:0); PC(20:5(6E,8Z,11Z,14Z,17Z)-OH(5)/16:1(9Z)); PC(20:5(6E,8Z,11Z,14Z,17Z)-OH(5)/17:0); PC(20:5(6E,8Z,11Z,14Z,17Z)-OH(5)/18:0); PC(20:5(6E,8Z,11Z,14Z,17Z)-OH(5)/18:1(11Z)); PC(20:5(6E,8Z,11Z,14Z,17Z)-OH(5)/18:1(9Z)); PC(20:5(6E,8Z,11Z,14Z,17Z)-OH(5)/18:2(9Z,12Z)); PC(20:5(6E,8Z,11Z,14Z,17Z)-OH(5)/18:3(6Z,9Z,12Z)); PC(20:5(6E,8Z,11Z,14Z,17Z)-OH(5)/18:3(9Z,12Z,15Z)); PC(20:5(6E,8Z,11Z,14Z,17Z)-OH(5)/18:4(6Z,9Z,12Z,15Z)); PC(20:5(6E,8Z,11Z,14Z,17Z)-OH(5)/20:0); PC(20:5(6E,8Z,11Z,14Z,17Z)-OH(5)/20:1(11Z)); PC(20:5(6E,8Z,11Z,14Z,17Z)-OH(5)/20:2(11Z,14Z)); PC(20:5(6E,8Z,11Z,14Z,17Z)-OH(5)/20:3(5Z,8Z,11Z)); PC(20:5(6E,8Z,11Z,14Z,17Z)-OH(5)/20:3(8Z,11Z,14Z)); PC(20:5(6E,8Z,11Z,14Z,17Z)-OH(5)/20:4(5Z,8Z,11Z,14Z)); PC(20:5(6E,8Z,11Z,14Z,17Z)-OH(5)/20:4(8Z,11Z,14Z,17Z)); PC(20:5(6E,8Z,11Z,14Z,17Z)-OH(5)/20:5(5Z,8Z,11Z,14Z,17Z)); PC(20:5(6E,8Z,11Z,14Z,17Z)-OH(5)/22:0); PC(20:5(6E,8Z,11Z,14Z,17Z)-OH(5)/22:1(13Z)); PC(20:5(6E,8Z,11Z,14Z,17Z)-OH(5)/22:2(13Z,16Z)); PC(20:5(6E,8Z,11Z,14Z,17Z)-OH(5)/22:3(10Z,13Z,16Z)); PC(20:5(6E,8Z,11Z,14Z,17Z)-OH(5)/22:4(7Z,10Z,13Z,16Z)); PC(20:5(6E,8Z,11Z,14Z,17Z)-OH(5)/22:5(4Z,7Z,10Z,13Z,16Z)); PC(20:5(6E,8Z,11Z,14Z,17Z)-OH(5)/22:5(7Z,10Z,13Z,16Z,19Z)); PC(20:5(6E,8Z,11Z,14Z,17Z)-OH(5)/22:6(4Z,7Z,10Z,13Z,16Z,19Z)); PC(20:5(6E,8Z,11Z,14Z,17Z)-OH(5)/24:0); PC(20:5(6E,8Z,11Z,14Z,17Z)-OH(5)/24:1(15Z)); PC(20:5(6E,8Z,11Z,14Z,17Z)-OH(5)/2:0); PC(20:5(6E,8Z,11Z,14Z,17Z)-OH(5)/DiMe(11,3)); PC(20:5(6E,8Z,11Z,14Z,17Z)-OH(5)/DiMe(11,5)); PC(20:5(6E,8Z,11Z,14Z,17Z)-OH(5)/DiMe(13,5)); PC(20:5(6E,8Z,11Z,14Z,17Z)-OH(5)/DiMe(9,3)); PC(20:5(6E,8Z,11Z,14Z,17Z)-OH(5)/DiMe(9,5)); PC(20:5(6E,8Z,11Z,14Z,17Z)-OH(5)/P-16:0); PC(20:5(6E,8Z,11Z,14Z,17Z)-OH(5)/P-18:0); PC(20:5(6E,8Z,11Z,14Z,17Z)-OH(5)/P-18:1(11Z)); PC(20:5(6E,8Z,11Z,14Z,17Z)-OH(5)/P-18:1(9Z)); PC(20:5(7Z,9Z,11E,13E,17Z)-3OH(5,6,15)/14:0); PC(20:5(7Z,9Z,11E,13E,17Z)-3OH(5,6,15)/14:1(9Z)); PC(20:5(7Z,9Z,11E,13E,17Z)-3OH(5,6,15)/15:0); PC(20:5(7Z,9Z,11E,13E,17Z)-3OH(5,6,15)/16:0); PC(20:5(7Z,9Z,11E,13E,17Z)-3OH(5,6,15)/16:1(9Z)); PC(20:5(7Z,9Z,11E,13E,17Z)-3OH(5,6,15)/17:0); PC(20:5(7Z,9Z,11E,13E,17Z)-3OH(5,6,15)/18:0); PC(20:5(7Z,9Z,11E,13E,17Z)-3OH(5,6,15)/18:1(11Z)); PC(20:5(7Z,9Z,11E,13E,17Z)-3OH(5,6,15)/18:1(9Z)); PC(20:5(7Z,9Z,11E,13E,17Z)-3OH(5,6,15)/18:2(9Z,12Z)); PC(20:5(7Z,9Z,11E,13E,17Z)-3OH(5,6,15)/18:3(6Z,9Z,12Z)); PC(20:5(7Z,9Z,11E,13E,17Z)-3OH(5,6,15)/18:3(9Z,12Z,15Z)); PC(20:5(7Z,9Z,11E,13E,17Z)-3OH(5,6,15)/18:4(6Z,9Z,12Z,15Z)); PC(20:5(7Z,9Z,11E,13E,17Z)-3OH(5,6,15)/20:0); PC(20:5(7Z,9Z,11E,13E,17Z)-3OH(5,6,15)/20:1(11Z)); PC(20:5(7Z,9Z,11E,13E,17Z)-3OH(5,6,15)/20:2(11Z,14Z)); PC(20:5(7Z,9Z,11E,13E,17Z)-3OH(5,6,15)/20:3(5Z,8Z,11Z)); PC(20:5(7Z,9Z,11E,13E,17Z)-3OH(5,6,15)/20:3(8Z,11Z,14Z)); PC(20:5(7Z,9Z,11E,13E,17Z)-3OH(5,6,15)/20:4(5Z,8Z,11Z,14Z)); PC(20:5(7Z,9Z,11E,13E,17Z)-3OH(5,6,15)/20:4(8Z,11Z,14Z,17Z)); PC(20:5(7Z,9Z,11E,13E,17Z)-3OH(5,6,15)/20:5(5Z,8Z,11Z,14Z,17Z)); PC(20:5(7Z,9Z,11E,13E,17Z)-3OH(5,6,15)/22:0); PC(20:5(7Z,9Z,11E,13E,17Z)-3OH(5,6,15)/22:1(13Z)); PC(20:5(7Z,9Z,11E,13E,17Z)-3OH(5,6,15)/22:2(13Z,16Z)); PC(20:5(7Z,9Z,11E,13E,17Z)-3OH(5,6,15)/22:3(10Z,13Z,16Z)); PC(20:5(7Z,9Z,11E,13E,17Z)-3OH(5,6,15)/22:4(7Z,10Z,13Z,16Z)); PC(20:5(7Z,9Z,11E,13E,17Z)-3OH(5,6,15)/22:5(4Z,7Z,10Z,13Z,16Z)); PC(20:5(7Z,9Z,11E,13E,17Z)-3OH(5,6,15)/22:5(7Z,10Z,13Z,16Z,19Z)); PC(20:5(7Z,9Z,11E,13E,17Z)-3OH(5,6,15)/22:6(4Z,7Z,10Z,13Z,16Z,19Z)); PC(20:5(7Z,9Z,11E,13E,17Z)-3OH(5,6,15)/24:0); PC(20:5(7Z,9Z,11E,13E,17Z)-3OH(5,6,15)/24:1(15Z)); PC(20:5(7Z,9Z,11E,13E,17Z)-3OH(5,6,15)/2:0); PC(20:5(7Z,9Z,11E,13E,17Z)-3OH(5,6,15)/DiMe(11,3)); PC(20:5(7Z,9Z,11E,13E,17Z)-3OH(5,6,15)/DiMe(11,5)); PC(20:5(7Z,9Z,11E,13E,17Z)-3OH(5,6,15)/DiMe(13,5)); PC(20:5(7Z,9Z,11E,13E,17Z)-3OH(5,6,15)/DiMe(9,3)); PC(20:5(7Z,9Z,11E,13E,17Z)-3OH(5,6,15)/DiMe(9,5)); PC(20:5(7Z,9Z,11E,13E,17Z)-3OH(5,6,15)/P-16:0); PC(20:5(7Z,9Z,11E,13E,17Z)-3OH(5,6,15)/P-18:0); PC(20:5(7Z,9Z,11E,13E,17Z)-3OH(5,6,15)/P-18:1(11Z)); PC(20:5(7Z,9Z,11E,13E,17Z)-3OH(5,6,15)/P-18:1(9Z)); PC(22:0/18:1(12Z)-2OH(9,10)); PC(22:0/18:1(12Z)-O(9S,10R)); PC(22:0/18:1(9Z)-O(12,13)); PC(22:0/18:2(10E,12Z)+=O(9)); PC(22:0/18:2(9Z,11E)+=O(13)); PC(22:0/18:3(10,12,15)-OH(9)); PC(22:0/18:3(9,11,15)-OH(13)); PC(22:0/20:3(5Z,11Z,14Z)-O(8,9)); PC(22:0/20:3(5Z,8Z,11Z)-O(14R,15S)); PC(22:0/20:3(5Z,8Z,14Z)-O(11S,12R)); PC(22:0/20:3(6,8,11)-OH(5)); PC(22:0/20:3(8Z,11Z,14Z)-2OH(5,6)); PC(22:0/20:3(8Z,11Z,14Z)-O(5,6)); PC(22:0/20:4(5E,8Z,12Z,14Z)-OH(11R)); PC(22:0/20:4(5Z,7E,11Z,14Z)-OH(9)); PC(22:0/20:4(5Z,8Z,10E,14Z)-OH(12S)); PC(22:0/20:4(5Z,8Z,11Z,13E)+=O(15)); PC(22:0/20:4(5Z,8Z,11Z,13E)-OH(15S)); PC(22:0/20:4(5Z,8Z,11Z,14Z)-OH(16R)); PC(22:0/20:4(5Z,8Z,11Z,14Z)-OH(17)); PC(22:0/20:4(5Z,8Z,11Z,14Z)-OH(18R)); PC(22:0/20:4(5Z,8Z,11Z,14Z)-OH(19S)); PC(22:0/20:4(5Z,8Z,11Z,14Z)-OH(20)); PC(22:0/20:4(6E,8Z,11Z,13E)-2OH(5S,15S)); PC(22:0/20:4(6E,8Z,11Z,14Z)+=O(5)); PC(22:0/20:4(6E,8Z,11Z,14Z)-OH(5S)); PC(22:0/20:4(6Z,8E,10E,14Z)-2OH(5S,12R)); PC(22:0/20:4(7E,9E,11Z,13E)-3OH(5S,6R,15S)); PC(22:0/20:4(8Z,11Z,14Z,17Z)-2OH(5S,6R)); PC(22:0/20:5(5Z,8Z,10E,14Z,17Z)-OH(12)); PC(22:0/20:5(5Z,8Z,11Z,14Z,16E)-OH(18)); PC(22:0/20:5(5Z,8Z,11Z,14Z,16E)-OH(18R)); PC(22:0/20:5(6E,8Z,11Z,14Z,17Z)-OH(5)); PC(22:0/20:5(7Z,9Z,11E,13E,17Z)-3OH(5,6,15)); PC(22:0/22:5(4Z,7Z,10Z,13Z,19Z)-O(16,17)); PC(22:0/22:6(4Z,7Z,10Z,12E,16Z,19Z)-OH(14)); PC(22:0/22:6(4Z,7Z,10Z,13E,15E,19Z)-OH(17)); PC(22:0/22:6(4Z,7Z,11E,13Z,15E,19Z)-2OH(10S,17)); PC(22:0/22:6(4Z,8Z,10Z,13Z,16Z,19Z)-OH(7)); PC(22:0/22:6(5Z,7Z,10Z,13Z,16Z,19Z)-OH(4)); PC(22:0/22:6(5Z,8E,10Z,13Z,15E,19Z)-2OH(7S, 17S)); PC(22:0/5-iso PGF2VI); PC(22:0/6 keto-PGF1alpha); PC(22:0/LTE4); PC(22:0/PGD1); PC(22:0/PGD2); PC(22:0/PGE1); PC(22:0/PGE2); PC(22:0/PGF1alpha); PC(22:0/PGF2alpha); PC(22:0/PGJ2); PC(22:0/TXB2); PC(22:1(13Z)/18:1(12Z)-2OH(9,10)); PC(22:1(13Z)/18:1(12Z)-O(9S,10R)); PC(22:1(13Z)/18:1(9Z)-O(12,13)); PC(22:1(13Z)/18:2(10E,12Z)+=O(9)); PC(22:1(13Z)/18:2(9Z,11E)+=O(13)); PC(22:1(13Z)/18:3(10,12,15)-OH(9)); PC(22:1(13Z)/18:3(9,11,15)-OH(13)); PC(22:1(13Z)/20:3(5Z,11Z,14Z)-O(8,9)); PC(22:1(13Z)/20:3(5Z,8Z,11Z)-O(14R,15S)); PC(22:1(13Z)/20:3(5Z,8Z,14Z)-O(11S,12R)); PC(22:1(13Z)/20:3(6,8,11)-OH(5)); PC(22:1(13Z)/20:3(8Z,11Z,14Z)-2OH(5,6)); PC(22:1(13Z)/20:3(8Z,11Z,14Z)-O(5,6)); PC(22:1(13Z)/20:4(5E,8Z,12Z,14Z)-OH(11R)); PC(22:1(13Z)/20:4(5Z,7E,11Z,14Z)-OH(9)); PC(22:1(13Z)/20:4(5Z,8Z,10E,14Z)-OH(12S)); PC(22:1(13Z)/20:4(5Z,8Z,11Z,13E)+=O(15)); PC(22:1(13Z)/20:4(5Z,8Z,11Z,13E)-OH(15S)); PC(22:1(13Z)/20:4(5Z,8Z,11Z,14Z)-OH(16R)); PC(22:1(13Z)/20:4(5Z,8Z,11Z,14Z)-OH(17)); PC(22:1(13Z)/20:4(5Z,8Z,11Z,14Z)-OH(18R)); PC(22:1(13Z)/20:4(5Z,8Z,11Z,14Z)-OH(19S)); PC(22:1(13Z)/20:4(5Z,8Z,11Z,14Z)-OH(20)); PC(22:1(13Z)/20:4(6E,8Z,11Z,13E)-2OH(5S,15S)); PC(22:1(13Z)/20:4(6E,8Z,11Z,14Z)+=O(5)); PC(22:1(13Z)/20:4(6E,8Z,11Z,14Z)-OH(5S)); PC(22:1(13Z)/20:4(6Z,8E,10E,14Z)-2OH(5S,12R)); PC(22:1(13Z)/20:4(7E,9E,11Z,13E)-3OH(5S,6R,15S)); PC(22:1(13Z)/20:4(8Z,11Z,14Z,17Z)-2OH(5S,6R)); PC(22:1(13Z)/20:5(5Z,8Z,10E,14Z,17Z)-OH(12)); PC(22:1(13Z)/20:5(5Z,8Z,11Z,14Z,16E)-OH(18)); PC(22:1(13Z)/20:5(5Z,8Z,11Z,14Z,16E)-OH(18R)); PC(22:1(13Z)/20:5(6E,8Z,11Z,14Z,17Z)-OH(5))

Protein: Probable phospholipid-transporting ATPase IM (gene ATP8B4, UniProt Q8TF62, HMDBP01463, locus 15q21.2); also called ATPase class I type 8B member 4 (part 8 of 22)